AGORA 1.03 Bacteroides salyersiae WAL 10018 = DSM 18765 = JCM 12988: Pyrimidine synthesis
Organism: Bacteroides salyersiae WAL 10018 = DSM 18765 = JCM 12988
24 reactions and 18 genes.

1. Carbamoyl-Phosphate Synthase (Glutamine-Hydrolysing), EC 6.3.5.5
   2 ATP + L-glutamine + H2O + Bicarbonate => 2 ADP + Carbamoyl phosphate + L-glutamate(1-) + 2 H+ + phosphate  (cytosol)
   Genes: 1121101.3.peg.102 or 1121101.3.peg.103 or 1121101.3.peg.4154

2. aspartate carbamoyltransferase, EC 2.1.3.2
   L-aspartate(1-) + Carbamoyl phosphate => N-Carbamoyl-L-aspartate + H+ + phosphate  (cytosol)
   Genes: 1121101.3.peg.3482

3. Dihydroorotase, EC 3.5.2.3
   (S)-dihydroorotate + H2O <=> N-Carbamoyl-L-aspartate + H+  (cytosol)
   Genes: 1121101.3.peg.262

4. CTP Synthase (Glutamine), EC 6.3.4.2
   ATP + L-glutamine + H2O + UTP => ADP + CTP + L-glutamate(1-) + 2 H+ + phosphate  (cytosol)
   Genes: 1121101.3.peg.3193

5. dihydoorotic acid dehydrogenase (quinone8)
   (S)-dihydroorotate + Ubiquinone-8 => Orotate + Ubiquinol-8  (cytosol)
   Genes: 1121101.3.peg.3334 or 1121101.3.peg.3335

6. Orotidine-5-phosphate pyrophosphate phosphoribosyltransferase
   Orotate + 5-Phospho-alpha-D-ribose 1-diphosphate => Orotidine 5-phosphate + Diphosphate  (cytosol)
   Genes: 1121101.3.peg.1446

7. Orotidine-5-Phosphate Decarboxylase, EC 4.1.1.23
   H+ + Orotidine 5-phosphate => CO2 + UMP  (cytosol)
   Genes: 1121101.3.peg.927

8. dihydroorotic acid (menaquinone-8)
   (S)-dihydroorotate + Menaquinone 8 => Menaquinol 8 + Orotate  (cytosol)
   Genes: 1121101.3.peg.3334 or 1121101.3.peg.3335

9. thymidine kinase GTPThymidine
   GTP + Thymidine => dTMP + GDP + H+  (cytosol)

10. Uridine Kinase (ATP:Uridine), EC 2.7.1.213, 2.7.1.48
   ATP + Uridine => ADP + H+ + UMP  (cytosol)
   Genes: (g.29562.CDS.2687 or g.29562.CDS.821) or g.29562.CDS.1030

11. cytidine kinase (dCTP:Cytidine)
   Cytidine + dCTP => CMP + dCDP + H+  (cytosol)
   Genes: g.29562.CDS.1030

12. cytidine kinase (dUTP:Cytidine)
   Cytidine + dUTP => CMP + dUDP + H+  (cytosol)
   Genes: g.29562.CDS.1030

13. cytidine kinase (dATP:Cytidine)
   Cytidine + dATP => CMP + dADP + H+  (cytosol)
   Genes: g.29562.CDS.1030

14. cytidine kinase (dGTP:Cytidine)
   Cytidine + dGTP => CMP + dGDP + H+  (cytosol)
   Genes: g.29562.CDS.1030

15. cytidine kinase (dTTP:Cytidine)
   Cytidine + dTTP => CMP + dTDP + H+  (cytosol)
   Genes: g.29562.CDS.1030

16. uridine kinase (GTP:Uridine), EC 2.7.1.48
   GTP + Uridine => GDP + H+ + UMP  (cytosol)
   Genes: (g.29562.CDS.821 or g.29562.CDS.2687) or g.29562.CDS.1030

17. Urik3, EC 2.7.1.48
   ITP(3-) + Uridine => H+ + IDP(3-) + UMP  (cytosol)
   Genes: (g.29562.CDS.821 or g.29562.CDS.2687) or g.29562.CDS.1030

18. uridine kinase (UTP:Uridine)
   Uridine + UTP => H+ + UDP + UMP  (cytosol)
   Genes: g.29562.CDS.1030

19. uridine kinase (dCTP:Uridine)
   dCTP + Uridine => dCDP + H+ + UMP  (cytosol)
   Genes: g.29562.CDS.1030

20. uridine kinase (dUTP:Uridine)
   dUTP + Uridine => dUDP + H+ + UMP  (cytosol)
   Genes: g.29562.CDS.1030

21. uridine kinase (dATP:Uridine)
   dATP + Uridine => dADP + H+ + UMP  (cytosol)
   Genes: g.29562.CDS.1030

22. uridine kinase (dGTP:Uridine)
   dGTP + Uridine => dGDP + H+ + UMP  (cytosol)
   Genes: g.29562.CDS.1030

23. uridine kinase (dTTP:Uridine)
   dTTP + Uridine => dTDP + H+ + UMP  (cytosol)
   Genes: g.29562.CDS.1030

24. yUMP synthetase
   alpha-D-Ribose 5-phosphate + uracil <=> H2O + Pseudouridine 5-phosphate  (cytosol)
   Genes: (g.29562.CDS.1712 and g.29562.CDS.360) or (g.29562.CDS.168 and unknown genes and g.29562.CDS.1094 and g.29562.CDS.4092 and unknown gene)